Streptomycin biosynthesis in Methylotenera mobilis JLW8
Subsystem of KBase model GCF_000023705.1, a genome-scale metabolic model of Methylotenera mobilis JLW8. It holds 6 reactions and 7 genes.
The model file names no subsystems; reactions are grouped by the subsystem or pathway that their identifiers have in BiGG, VMH, KEGG or MetaCyc, so a group may be only a fragment of its pathway.

1. dTTP:alpha-D-glucose-1-phosphate thymidylyltransferase, EC 2.7.7.24
   Glucose-1-phosphate + TTP <-> PPi + dTDPglucose  (cytosol)
   Genes: MMOL_RS06930 and MMOL_RS02985

2. dTDPglucose 4,6-hydro-lyase, EC 4.2.1.46
   dTDPglucose -> H2O + dTDP-4-oxo-6-deoxy-D-glucose  (cytosol)
   Genes: MMOL_RS06935

3. dTDP-4-dehydro-6-deoxy-D-glucose 3,5-epimerase, EC 5.1.3.13
   dTDP-4-oxo-6-deoxy-D-glucose <-> dTDP-4-oxo-L-rhamnose  (cytosol)
   Genes: MMOL_RS06925

4. dTDP-6-deoxy-L-mannose:NADP+ 4-oxidoreductase, EC 1.1.1.133
   NADP + dTDP-rhamnose <-> NADPH + H+ + dTDP-4-oxo-L-rhamnose  (cytosol)
   Genes: MMOL_RS06920

5. 1D-myo-Inositol 3-phosphate phosphohydrolase, EC 3.1.3.25
   H2O + Inositol 3-phosphate -> Phosphate + L-Inositol  (cytosol)
   Genes: MMOL_RS08450

6. ATP:D-glucose 6-phosphotransferase, EC 2.7.1.1, 2.7.1.2
   ATP + D-Glucose <-> ADP + H+ + D-glucose-6-phosphate  (cytosol)
   Genes: MMOL_RS04240

Genes: MMOL_RS06925, MMOL_RS06935, MMOL_RS06930, MMOL_RS02985, MMOL_RS08450, MMOL_RS04240, MMOL_RS06920